One subsystem of output_orthofinder_from_IAI1 (PaulineGHG/aucomana), a genome-scale metabolic model of an organism or community that the file does not name: 6 reactions and 7 genes.

reaction | equation | compartment | EC | gene rule | PMID
beta-hydroxydecanoyl thioester dehydrase | a (3R)-3-hydroxydecanoyl-[acp] → a (2E)-dec-2-enoyl-[acp] + H2O | cytosol | - | SF0954 | -
beta-hydroxydecanoyl thioester dehydrase | a (2E)-dec-2-enoyl-[acp] ⇌ a (3Z)-dec-3-enoyl-[acp] | cytosol | - | SF0954 | -
3-oxoacyl-[acyl-carrier-protein] synthase II | a (3Z)-dec-3-enoyl-[acp] + a malonyl-[acp] + H+ → a (5Z)-3-oxododec-5-enoyl-[acp] + a soluble [acyl-carrier protein] + CO2 | cytosol | - | (SF1099) or (SF1095) or (SF2399) | -
3-oxoacyl-[acyl-carrier-protein] reductase | a (5Z)-3-oxododec-5-enoyl-[acp] + NADPH + H+ → a (3R,5Z)-3-hydroxydodec-5-enoyl-[acp] + NADP+ | cytosol | - | SF1097 | -
beta-hydroxydecanoyl thioester dehydrase | a (3R,5Z)-3-hydroxydodec-5-enoyl-[acp] → H2O + a (2E,5Z)-dodeca-3,5-dienoyl-[acp] | cytosol | - | (SF0954) or (SF0170) | -
enoyl-[acyl-carrier-protein] reductase, NADH-dependent | a (2E,5Z)-dodeca-3,5-dienoyl-[acp] + NADH + H+ → NAD+ + a (5Z)-dodec-5-enoyl-[acp] | cytosol | - | SF1293 | -

Genes: SF0954, SF1099, SF1095, SF2399, SF1097, SF0170, SF1293

Subsystem: (5Z)-dodecenoate biosynthesis I